Heparan sulfate degradation in Homo sapiens
Subsystem of ecModel (SysBioChalmers/EnzymeConstrained_humanModels), a genome-scale metabolic model of Homo sapiens. It holds 34 reactions and 12 genes.

1. (arm) (arm_HMR_7225)
   H2O + heparan sulfate proteoglycan => pmet_HMR_7225  (lysosome)
   Genes: HPSE2 or HPSE

2. (No1) (HMR_7225No1)
   pmet_HMR_7225 [lysosome] + 7.9365e-05 prot_Q8WWQ2 [extracellular] => L-serine [lysosome] + heparan sulfate, free chain [lysosome]
   Genes: HPSE2

3. (No1) (HMR_7226No1)
   H2O [lysosome] + heparan sulfate, free chain [lysosome] + 0.00018077 prot_P15586 [extracellular] => heparan sulfate, degradation product 1 [lysosome] + sulfate [lysosome]
   Genes: GNS

4. (No1) (HMR_7227No1)
   H2O [lysosome] + heparan sulfate, degradation product 1 [lysosome] + 7.0146e-10 prot_P51688 [extracellular] => heparan sulfate, degradation product 2 [lysosome] + sulfate [lysosome]
   Genes: SGSH

5. (No1) (HMR_7228No1)
   acetyl-CoA [cytosol] + heparan sulfate, degradation product 2 [lysosome] + 1.198e-05 prot_Q68CP4 [extracellular] => CoA [cytosol] + heparan sulfate, degradation product 3 [lysosome]
   Genes: HGSNAT

6. (No1) (HMR_7229No1)
   H2O [lysosome] + heparan sulfate, degradation product 3 [lysosome] + 5.256e-05 prot_P54802 [extracellular] => heparan sulfate, degradation product 4 [lysosome] + N-acetylglucosamine [lysosome]
   Genes: NAGLU

7. (No1) (HMR_7230No1)
   H2O [lysosome] + heparan sulfate, degradation product 4 [lysosome] + 0.00033467 prot_P35475 [extracellular] => heparan sulfate, degradation product 5 [lysosome] + L-iduronic acid [lysosome]
   Genes: IDUA

8. (No1) (HMR_7231No1)
   H2O [lysosome] + heparan sulfate, degradation product 5 [lysosome] + 0.00018077 prot_P15586 [extracellular] => heparan sulfate, degradation product 6 [lysosome] + sulfate [lysosome]
   Genes: GNS

9. (No1) (HMR_7232No1)
   H2O [lysosome] + heparan sulfate, degradation product 6 [lysosome] + 7.0146e-10 prot_P51688 [extracellular] => heparan sulfate, degradation product 7 [lysosome] + sulfate [lysosome]
   Genes: SGSH

10. (No1) (HMR_7233No1)
   acetyl-CoA [cytosol] + heparan sulfate, degradation product 7 [lysosome] + 1.198e-05 prot_Q68CP4 [extracellular] => CoA [cytosol] + heparan sulfate, degradation product 8 [lysosome]
   Genes: HGSNAT

11. (No1) (HMR_7234No1)
   H2O [lysosome] + heparan sulfate, degradation product 8 [lysosome] + 5.256e-05 prot_P54802 [extracellular] => heparan sulfate, degradation product 9 [lysosome] + N-acetylglucosamine [lysosome]
   Genes: NAGLU

12. (No1) (HMR_7235No1)
   H2O [lysosome] + heparan sulfate, degradation product 9 [lysosome] + 1.0064e-06 prot_P08236 [extracellular] => glucuronate [lysosome] + heparan sulfate, degradation product 10 [lysosome]
   Genes: GUSB

13. HMR_7236
   H2O + heparan sulfate, degradation product 10 => heparan sulfate, degradation product 11 + sulfate  (lysosome)

14. (No1) (HMR_7237No1)
   H2O [lysosome] + heparan sulfate, degradation product 11 [lysosome] + 0.00018077 prot_P15586 [extracellular] => heparan sulfate, degradation product 12 [lysosome] + sulfate [lysosome]
   Genes: GNS

15. (No1) (HMR_7238No1)
   H2O [lysosome] + heparan sulfate, degradation product 12 [lysosome] + 7.0146e-10 prot_P51688 [extracellular] => heparan sulfate, degradation product 13 [lysosome] + sulfate [lysosome]
   Genes: SGSH

16. (No1) (HMR_7239No1)
   acetyl-CoA [cytosol] + heparan sulfate, degradation product 13 [lysosome] + 1.198e-05 prot_Q68CP4 [extracellular] => CoA [cytosol] + heparan sulfate, degradation product 14 [lysosome]
   Genes: HGSNAT

17. (No1) (HMR_7240No1)
   H2O [lysosome] + heparan sulfate, degradation product 14 [lysosome] + 5.256e-05 prot_P54802 [extracellular] => heparan sulfate, degradation product 15 [lysosome] + N-acetylglucosamine [lysosome]
   Genes: NAGLU

18. (No1) (HMR_7241No1)
   H2O [lysosome] + heparan sulfate, degradation product 15 [lysosome] + 1.2569e-06 prot_P22304 [extracellular] => heparan sulfate, degradation product 16 [lysosome] + sulfate [lysosome]
   Genes: IDS

19. (No1) (HMR_7242No1)
   H2O [lysosome] + heparan sulfate, degradation product 16 [lysosome] + 0.00033467 prot_P35475 [extracellular] => heparan sulfate, degradation product 17 [lysosome] + L-iduronic acid [lysosome]
   Genes: IDUA

20. HMR_7243
   H2O + heparan sulfate, degradation product 17 => heparan sulfate, degradation product 18 + sulfate  (lysosome)

21. (No1) (HMR_7244No1)
   H2O [lysosome] + heparan sulfate, degradation product 18 [lysosome] + 7.0146e-10 prot_P51688 [extracellular] => heparan sulfate, degradation product 19 [lysosome] + sulfate [lysosome]
   Genes: SGSH

22. (No1) (HMR_7245No1)
   acetyl-CoA [cytosol] + heparan sulfate, degradation product 19 [lysosome] + 1.198e-05 prot_Q68CP4 [extracellular] => CoA [cytosol] + heparan sulfate, degradation product 20 [lysosome]
   Genes: HGSNAT

23. (No1) (HMR_7246No1)
   H2O [lysosome] + heparan sulfate, degradation product 20 [lysosome] + 5.256e-05 prot_P54802 [extracellular] => heparan sulfate, degradation product 21 [lysosome] + N-acetylglucosamine [lysosome]
   Genes: NAGLU

24. (No1) (HMR_7247No1)
   H2O [lysosome] + heparan sulfate, degradation product 21 [lysosome] + 1.2569e-06 prot_P22304 [extracellular] => heparan sulfate, degradation product 22 [lysosome] + sulfate [lysosome]
   Genes: IDS

25. (No1) (HMR_7248No1)
   H2O [lysosome] + heparan sulfate, degradation product 22 [lysosome] + 0.00033467 prot_P35475 [extracellular] => heparan sulfate, degradation product 23 [lysosome] + L-iduronic acid [lysosome]
   Genes: IDUA

26. HMR_7249
   H2O + heparan sulfate, degradation product 23 => heparan sulfate, degradation product 24 + sulfate  (lysosome)

27. (No1) (HMR_7250No1)
   H2O [lysosome] + heparan sulfate, degradation product 24 [lysosome] + 5.256e-05 prot_P54802 [extracellular] => heparan sulfate, degradation product 25 [lysosome] + N-acetylglucosamine [lysosome]
   Genes: NAGLU

28. (No2) (HMR_7225No2)
   pmet_HMR_7225 [lysosome] + 7.9365e-05 prot_Q9Y251 [extracellular] => L-serine [lysosome] + heparan sulfate, free chain [lysosome]
   Genes: HPSE

29. (No1) (HMR_7571No1)
   H2O [lysosome] + hyaluronate [lysosome] + 1.0064e-06 prot_P08236 [extracellular] => glucuronate [lysosome] + hyaluronan degradation product 1 [lysosome]
   Genes: GUSB

30. (arm) (arm_HMR_7572)
   H2O + hyaluronan degradation product 1 => pmet_HMR_7572  (lysosome)
   Genes: HEXB or HEXD or HEXA

31. (No1) (HMR_7572No1)
   2.0032e-07 prot_P07686 [extracellular] + pmet_HMR_7572 [lysosome] => hyaluronan biosynthesis, precursor 1 [lysosome] + N-acetylglucosamine [lysosome]
   Genes: HEXB

32. (No1) (HMR_7573No1)
   2 H2O [lysosome] + hyaluronan biosynthesis, precursor 1 [lysosome] + 1.0064e-06 prot_P08236 [extracellular] => glucuronate [lysosome] + N-acetylglucosamine [lysosome]
   Genes: GUSB

33. (No2) (HMR_7572No2)
   2.0032e-07 prot_Q8WVB3 [extracellular] + pmet_HMR_7572 [lysosome] => hyaluronan biosynthesis, precursor 1 [lysosome] + N-acetylglucosamine [lysosome]
   Genes: HEXD

34. (No3) (HMR_7572No3)
   2.0032e-07 prot_P06865 [extracellular] + pmet_HMR_7572 [lysosome] => hyaluronan biosynthesis, precursor 1 [lysosome] + N-acetylglucosamine [lysosome]
   Genes: HEXA